AGORA2 Staphylococcus aureus M0648: Fructose and mannose metabolism
Organism: Staphylococcus aureus M0648
6 reactions and 6 genes.

- D-Fructose 1-phosphate <-> Dihydroxyacetone phosphate + D-Glyceraldehyde in the cytosol. D-Fructose 1-Phosphate D-Glyceraldehyde-3-Phosphate-Lyase (EC 4.1.2.13), encoded by B457_RS04435. Rhea 30854; KEGG R02568; MetaNetX MNXR99460.
- ATP + D-Mannose -> ADP + H+ + D-Mannose 6-phosphate in the cytosol. Hexokinase (D-Mannose:ATP) (EC 2.7.1.1, 2.7.1.7), no gene assigned. Rhea 11031; KEGG R01326; MetaNetX MNXR95795.
- D-Mannose 6-phosphate <-> D-Fructose 6-phosphate in the cytosol. Mannose-6-Phosphate Isomerase (EC 5.3.1.8), encoded by B457_RS06955 or B457_RS04525. KEGG R01819; MetaNetX MNXR101382.
- D-Mannitol 1-phosphate + NAD+ <-> D-Fructose 6-phosphate + H+ + NADH in the cytosol. mannitol-1-phosphate 5-dehydrogenase (EC 1.1.1.17), encoded by B457_RS04580. MetaNetX MNXR83262.
- D-Mannose 1-phosphate <-> D-Mannose 6-phosphate in the cytosol. Phosphomannomutase (EC 5.4.2.8), encoded by B457_RS06210. Rhea 11143; KEGG R01818; MetaNetX MNXR101729.
- ATP + D-Fructose -> ADP + D-Fructose 6-phosphate + H+ in the cytosol. Hexokinase (D-Fructose:ATP) (EC 2.7.1.1, 2.7.1.4), encoded by B457_RS17740. KEGG R00867; MetaNetX MNXR100614.